A KEGG organism pathway
Organism: Streptococcus mitis (Prokaryotes > Bacteria > Bacilli > Streptococcus)
The steps and any description are KEGG's general ones. This genome's genes are matched to them by orthology.

[Reactions]
Hydrogen sulfide => L-Cysteine. O-Acetyl-L-serine + Hydrogen sulfide <=> L-Cysteine + Acetate (R00897, EC 2.5.1.47). Catalysed by cysteine synthase: cysK (smi_2060).

The pathway described above: Sulfur cycle - Streptococcus mitis
KEGG pathway smb01320
Class: Pathway map

[Modules complete in this genome]
Cysteine biosynthesis, serine => cysteine (M00021)
